Reactions with no subsystem in Verrucosispora maris (strain AB-18-032) (part 2 of 6)
Subsystem of Path2Models BMID000000140965, a genome-scale metabolic model of Verrucosispora maris (strain AB-18-032). It holds 918 reactions and 753 genes.

reaction | equation | compartment | EC | gene rule | PMID
MNXR62633_i | H(+) + L-cysteine zwitterion + a sulfur acceptor <=> L-alanine zwitterion + S-sulfanyl-[acceptor] | intracellular | 2.8.1.7 | MetaCyc_GI1P_1321_MONOMER | -
MNXR49040_i | H(+) + biotin + 2 5'-deoxyadenosine + 2 L-methionine zwitterion + an unsulfurated sulfur acceptor <=> dethiobiotin(1-) + 2 S-adenosyl-L-methionine + S-sulfanyl-[acceptor] | intracellular | 2.8.1.6 | MetaCyc_GI1P_1707_MONOMER | -
MNXR1632_i | H(+) + S-adenosyl-L-homocysteine + ubiquinol-8 <=> S-adenosyl-L-methionine + 3-demethylubiquinol-8 | intracellular | 2.1.1.64 | MetaCyc_GI1P_2571_MONOMER | -
MNXR21608_i | N6-dimethyladenine1518/N6-dimethyladenine1519in 16S rRNA + 4 S-adenosyl-L-homocysteine <=> adenine1518/adenine1519 in 16S rRNA + 4 S-adenosyl-L-methionine | intracellular | 2.1.1.182 | MetaCyc_GI1P_796_MONOMER | -
MNXR19361_i | H(+) + S-adenosyl-L-homocysteine + a protein L-β-isoaspartate α-methyl ester <=> S-adenosyl-L-methionine + a [protein]-L-β-isoaspartate | intracellular | 2.1.1.77 | MetaCyc_GI1P_2410_MONOMER | -
MNXR57541_i | H(+) + S-adenosyl-L-homocysteine + N1-methylguanine9 in tRNA <=> guanine9 in tRNA + S-adenosyl-L-methionine | intracellular | 2.1.1.221 | MetaCyc_GI1P_1428_MONOMER | -
MNXR5475_i: S-adenosyl-L-methionine:uroporphyrinogen-III C-methyltransferase | H(+) + S-adenosyl-L-homocysteine + precorrin-1(8-) <=> S-adenosyl-L-methionine + uroporphyrinogen III(8-) | intracellular | 2.1.1.107 | MetaCyc_GI1P_4534_MONOMER | -
MNXR57540_i | H(+) + S-adenosyl-L-homocysteine + N1-methylguanine37 in tRNA <=> guanine37 in tRNA + S-adenosyl-L-methionine | intracellular | 2.1.1.228 | MetaCyc_GI1P_1428_MONOMER | -
MNXR6043_i | S-adenosyl-L-homocysteine + precorrin-2(7-) <=> S-adenosyl-L-methionine + precorrin-1(8-) | intracellular | 2.1.1.107 | MetaCyc_GI1P_790_MONOMER | -
MNXR5286_i | H(+) + 2 S-adenosyl-L-homocysteine + precorrin-2(7-) <=> 2 S-adenosyl-L-methionine + uroporphyrinogen III(8-) | intracellular | 2.1.1.107 | MetaCyc_GI1P_4534_MONOMER | -
MNXR24116_i | H(+) + S-adenosyl-L-homocysteine + a [protein]-N5-methyl-L-glutamine <=> S-adenosyl-L-methionine + a [protein]-L-glutamine | intracellular | - | MetaCyc_GI1P_1385_MONOMER | -
MNXR57578_i | 2 H(+) + 2-iminoacetate + 5'-deoxyadenosine + L-methionine zwitterion + 4-methylphenol + an oxidized electron acceptor <=> S-adenosyl-L-methionine + AH2 + L-tyrosine zwitterion | intracellular | 4.1.99.19 | - | -
MNXR58323_i | 2 H2O + linoleate + an oxidized electron acceptor <=> AH2 + oleate + dioxygen | intracellular | 1.14.19.-, 1.14.19.6 | MetaCyc_GI1P_2536_MONOMER or MetaCyc_GI1P_3061_MONOMER | -
MNXR62220_i | H(+) + H2O + phosphonoformaldehyde + an oxidized electron acceptor <=> AH2 + phosphonatoformate | intracellular | - | MetaCyc_GI1P_1029_MONOMER | -
MNXR62221_i | 5 H(+) + phosphonoformaldehyde + an oxidized electron acceptor <=> AH2 + hydroxymethylphosphonate | intracellular | - | - | -
MNXR62777_i | H(+) + AH2 + N-methylmyosmine <=> (S)-nicotine + an oxidized electron acceptor | intracellular | 1.3.99.- | - | -
MNXR12304_i | nicotine N(1')-oxide + H2O + NADP(+) <=> (S)-nicotine + dioxygen + NADPH | intracellular | 1.14.13.8 | MetaCyc_GI1P_2369_MONOMER | -
MNXR62236_i | H(+) + 2-imino-3-(indol-3-yl)propanoate + hydrogen peroxide <=> dioxygen + L-tryptophan zwitterion | intracellular | 1.4.3.- | MetaCyc_GI1P_3387_MONOMER | -
MNXR9562_i: 2-oxoglutarate:oxygen oxidoreductase (decarboxylating, ethylene-forming) | 2 H(+) + 2-oxoglutarate + dioxygen <=> 3 CO(2) + H2O + ethene | intracellular | 1.13.12.19 | - | -
MNXR731_i: R03758 | 2 H(+) + L-2-amino-3-oxobutanoate <=> ammonioacetone + CO(2) | intracellular | 1.1.1.103 | - | -
MNXR63992_i | 8 CoA + 8 CO(2) + octaketide <=> a polyketide synthase containing an [acp] domain + 8 malonyl-CoA | intracellular | 2.3.1.- | - | -
MNXR24383_i | H2O + a polyketide synthase containing an [acp] domain + 4-(3'-acetyl-5'-hydroxy-4'-oxo-1',4'-dihydronapthalen-2'-yl)-3-oxobutanoate <=> a (3'-hydroxy-2'-(3''-oxobutanoyl)phenyl)-3,5-dioxohexanethioate-[PKS-acp] | intracellular | 4.-.-.- | - | -
MNXR24382_i | a (1',5'-dihydroxy-3'-oxo-2'-(3''-oxobutanoyl)cyclohexyl)-3,5-dioxohexanethioate-[PKS-acp] <=> a (3'-hydroxy-2'-(3''-oxobutanoyl)phenyl)-3,5-dioxohexanethioate-[PKS-acp] + 2 H2O | intracellular | 4.2.1.- | - | -
MNXR63793_i | H(+) + a hexanoyl-[acp] + malonyl-CoA <=> CoA + CO(2) + a 3-oxo-octanoyl-[acp] | intracellular | 2.3.1.41 | MetaCyc_GI1P_539_MONOMER or MetaCyc_GI1P_540_MONOMER or MetaCyc_GI1P_541_MONOMER or MetaCyc_GI1P_542_MONOMER or MetaCyc_GI1P_2527_MONOMER or MetaCyc_GI1P_3854_MONOMER or MetaCyc_GI1P_3855_MONOMER or MetaCyc_GI1P_4070_MONOMER or MetaCyc_GI1P_4641_MONOMER | -
MNXR23868_i | H(+) + NADPH + a 3-oxo-octanoyl-[acp] <=> a (R)-3-hydroxyoctanoyl-[acp] + NADP(+) | intracellular | 1.1.1.100 | MetaCyc_GI1P_535_MONOMER or MetaCyc_GI1P_4235_MONOMER | -
MNXR20007_i | H2O + a trans oct-2-enoyl-[acp] <=> a (R)-3-hydroxyoctanoyl-[acp] | intracellular | 4.2.1.59 | - | -
MNXR18770_i | H(+) + NADPH + 4-(3'-acetyl-5'-hydroxy-4'-oxo-1',4'-dihydronapthalen-2'-yl)-3-oxobutanoate <=> NADP(+) + (S)-4-(3'-acetyl-5'-hydroxy-4'-oxo-1',4'-dihydronapthalen-2'-yl)-3-hydroxybutanoate | intracellular | 1.1.1.- | - | -
RXN-14014 | (S)-2,3,4,5-tetrahydrodipicolinate(2-) + NADP(+) + H2O <=> (4S)-4-hydroxy-2,3,4,5-tetrahydro-(2S)-dipicolinate + NADPH + H(+) | intracellular | - | MetaCyc_GI1P_1513_MONOMER | -
MNXR61940_i | 12 H(+) + 6 NADPH + propanoyl-CoA + 6 (S)-methylmalonyl-CoA <=> 7 CoA + 6 CO(2) + H2O + 6-deoxyerythronolide B + 6 NADP(+) | intracellular | 2.3.1.94 | MetaCyc_GI1P_2396_MONOMER or MetaCyc_GI1P_2790_MONOMER | -
MNXR22425_i | H2O + NADP(+) + erythronolide B <=> H(+) + 6-deoxyerythronolide B + dioxygen + NADPH | intracellular | 1.14.13.- | - | -
MNXR9564_i | H(+) + N(omega)-hydroxyarginine + CO(2) + succinate(2-) <=> 2-oxoglutarate + dioxygen + L-argininium(1+) | intracellular | 1.14.11.34 | - | -
MNXR33709_i: L-Lysine:2-oxoglutarate 6-aminotransferase | 2-oxoglutarate + L-lysinium(1+) <=> allysine zwitterion + L-glutamate | intracellular | 2.6.1.36 | - | -
MNXR63001_i | L-glutamate + N-acetylglutaminylglutamine amide <=> L-glutamine zwitterion + N-acetylglutaminylglutamine | intracellular | - | MetaCyc_GI1P_4581_MONOMER | -
MNXR63000_i | H(+) + CoA + H2O + N-acetylglutaminylglutamine <=> acetyl-CoA(4-) + 2 L-glutamine zwitterion | intracellular | - | MetaCyc_GI1P_968_MONOMER | -
MNXR63113_i | CoA + 3-oxodecanoyl-CoA <=> acetyl-CoA(4-) + octanoyl-CoA(4-) | intracellular | 2.3.1.16 | MetaCyc_GI1P_1466_MONOMER | -
MNXR9077_i: acetyl-CoA:acetoin O-acetyltransferase | H(+) + NADH(2-) + acetyl-CoA(4-) + acetaldehyde <=> CoA + acetoin + NAD(+) | intracellular | 2.3.1.190 | MetaCyc_GI1P_2755_MONOMER | -
MNXR22890_i | H(+) + NADH(2-) + isobutyraldehyde <=> isobutanol + NAD(+) | intracellular | 1.1.1.1 | MetaCyc_GI1P_1788_MONOMER or MetaCyc_GI1P_2591_MONOMER or MetaCyc_GI1P_2961_MONOMER or MetaCyc_GI1P_3424_MONOMER or MetaCyc_GI1P_5088_MONOMER | -
MNXR22908_i | H(+) + NADH(2-) + 2-methylbutanal <=> 2-methylbutan-1-ol + NAD(+) | intracellular | 1.1.1.1 | MetaCyc_GI1P_1788_MONOMER or MetaCyc_GI1P_2591_MONOMER or MetaCyc_GI1P_2961_MONOMER or MetaCyc_GI1P_3424_MONOMER or MetaCyc_GI1P_5088_MONOMER | -
MNXR3956_i: 3-methyl-2-oxobutanoate:NAD+ oxidoreductase (CoA-mehtylpropanoylating) | CoA + 3-methyl-2-oxobutanoate + NAD(+) <=> NADH(2-) + CO(2) + isobutyryl-CoA | intracellular | 1.2.1.25 | MetaCyc_GI1P_111_MONOMER | -
MNXR61463_i | H(+) + 3-methyl-2-oxobutanoate + an [apo BCAA dehydrogenase E2 protein] N6-lipoyl-L-lysine <=> an [apo BCAA dehydrogenase E2 protein] N6-S-[2-methylpropanoyl]dihydrolipoyl-L-lysine + CO(2) | intracellular | 1.2.4.4 | - | -
MNXR19382_i | isobutyryl-CoA + an [apo BCAA dehydrogenase E2 protein] N6-dihydrolipoyl-L-lysine <=> an [apo BCAA dehydrogenase E2 protein] N6-S-[2-methylpropanoyl]dihydrolipoyl-L-lysine + CoA | intracellular | 2.3.1.168 | - | -
MNXR22886_i | H(+) + 3-methyl-2-oxobutanoate <=> CO(2) + isobutyraldehyde | intracellular | 4.1.1.72 | - | -
MNXR63156_i | H(+) + NADH(2-) + isobutyryl-CoA <=> CoA + isobutyraldehyde + NAD(+) | intracellular | 1.2.1.10 | MetaCyc_GI1P_2665_MONOMER or MetaCyc_GI1P_4837_MONOMER | -
MNXR3463_i: S-(hydroxymethyl)mycothiol:NAD+ oxidoreductase | H(+) + NADH(2-) + S-formylmycothiol <=> S-(hydroxymethyl)mycothiol + NAD(+) | intracellular | 1.1.1.306 | MetaCyc_GI1P_3298_MONOMER | -
MNXR22760_i | formaldehyde + mycothiol <=> S-(hydroxymethyl)mycothiol | intracellular | 1.1.1.306 | - | -
MNXR37199_i | H(+) + NADH(2-) + 2D-2,3,5/4,6-pentahydroxycyclohexanone <=> myo-inositol + NAD(+) | intracellular | 1.1.1.18 | - | -
MNXR62244_i | myo-inositol + phosphate <=> 1D-myo-inositol (5)-monophosphate + H2O | intracellular | 3.1.3.25 | MetaCyc_GI1P_1624_MONOMER or MetaCyc_GI1P_1704_MONOMER | -
MNXR58022_i | H2O + 1D-myo-inositol 6-phosphate(2-) <=> myo-inositol + phosphate | intracellular | 3.1.3.25 | MetaCyc_GI1P_1624_MONOMER or MetaCyc_GI1P_1704_MONOMER | -
MNXR37344_i | H2O + myo-inositol monophosphate <=> myo-inositol + phosphate | intracellular | 3.1.3.25 | MetaCyc_GI1P_1624_MONOMER or MetaCyc_GI1P_1704_MONOMER | -
MNXR63326_i | H2O + 1D-myo-inositol (2) monophosphate <=> myo-inositol + phosphate | intracellular | - | - | -
MNXR61625_i | CoA + 2-oxoglutarate + NAD(+) <=> NADH(2-) + CO(2) + succinyl-CoA | intracellular | - | MetaCyc_GI1P_4560_MONOMER | -
MNXR63852_i | H(+) + a [2-oxoglutarate dehydrogenase E2 protein] N6-dihydrolipoyl-L-lysine + succinyl-CoA <=> CoA + a [2-oxoglutarate dehydrogenase E2 protein] N6-S-succinyldihydrolipoyl-L-lysine | intracellular | 2.3.1.61 | MetaCyc_GI1P_4560_MONOMER | -
MNXR19607_i | 2 H(+) + a [2-oxoglutarate dehydrogenase E2 protein] N6-lipoyl-L-lysine + 2-oxoglutarate <=> a [2-oxoglutarate dehydrogenase E2 protein] N6-S-succinyldihydrolipoyl-L-lysine + CO(2) | intracellular | 1.2.4.2 | MetaCyc_GI1P_4560_MONOMER | -
MNXR61480_i | CO(2) + 2 reduced ferredoxin + succinyl-CoA <=> CoA + 2 oxidized ferredoxin + 2-oxoglutarate | intracellular | 1.2.7.3 | MetaCyc_GI1P_709_MONOMER | -
MNXR62060_i | CO(2) + succinate(2-) + peptide-3-hydroxy-L-aspartate <=> a [protein]-L-aspartate + 2-oxoglutarate + dioxygen | intracellular | 1.14.11.16 | MetaCyc_GI1P_2332_MONOMER | -
MNXR61343_i: L-glutamate:ferredoxin oxidoreductase (deaminating) | 3 H(+) + NH4(+) + 2 reduced ferredoxin + 2-oxoglutarate <=> 2 oxidized ferredoxin + H2O + L-glutamate | intracellular | 1.4.7.1 | MetaCyc_GI1P_3323_MONOMER or MetaCyc_GI1P_4090_MONOMER or MetaCyc_GI1P_4396_MONOMER | -
MNXR57132_i | H(+) + CO(2) + reduced ferredoxin <=> oxidized ferredoxin + H2O + carbon monoxide | intracellular | 1.2.7.4 | - | -
MNXR61853_i | CoA + a [methyl-Co(III) corrinoid Fe-S protein] + carbon monoxide <=> acetyl-CoA(4-) + a [Co(I) corrinoid Fe-S protein] | intracellular | 2.3.1.169 | - | -
MNXR20546_i | 5-methyltetrahydrofolate(2-) + a [Co(I) corrinoid Fe-S protein] <=> (6S)-5,6,7,8-tetrahydrofolate + a [methyl-Co(III) corrinoid Fe-S protein] | intracellular | 2.1.1.258 | - | -
MNXR20390_i | a [glycine-cleavage complex H protein] N6-aminomethyldihydrolipoyl-L-lysine + (6S)-5,6,7,8-tetrahydrofolate <=> a [glycine-cleavage complex H protein] N6-dihydrolipoyl-L-lysine + NH4(+) + (6R)-5,10-methylenetetrahydrofolate | intracellular | 2.1.2.10 | MetaCyc_GI1P_4556_MONOMER | -
MNXR23378_i | H(+) + NADH(2-) + a [glycine-cleavage complex H protein] N6-lipoyl-L-lysine <=> a [glycine-cleavage complex H protein] N6-dihydrolipoyl-L-lysine + NAD(+) | intracellular | 1.8.1.4 | - | -
MNXR21032_i | H(+) + NADH(2-) + (5-hydroxyindol-3-yl)acetaldehyde <=> NAD(+) + 5-hydroxytryptophol | intracellular | 1.1.1.1 | MetaCyc_GI1P_1788_MONOMER or MetaCyc_GI1P_2591_MONOMER or MetaCyc_GI1P_2961_MONOMER or MetaCyc_GI1P_3424_MONOMER or MetaCyc_GI1P_5088_MONOMER | -
MNXR26379_i | 2 H(+) + NADH(2-) + urate <=> 9H-xanthine + H2O + NAD(+) | intracellular | 1.17.1.4 | - | -
MNXR55548_i: Dihydrolipoamide:NAD+ oxidoreductase | H(+) + NADH(2-) + lipoamide <=> (R)-dihydrolipoamide + NAD(+) | intracellular | 1.8.1.4 | MetaCyc_GI1P_4559_MONOMER | -
MNXR22918_i | H(+) + NADH(2-) + an [apo BCAA dehydrogenase E2 protein] N6-lipoyl-L-lysine <=> an [apo BCAA dehydrogenase E2 protein] N6-dihydrolipoyl-L-lysine + NAD(+) | intracellular | 1.8.1.4 | MetaCyc_GI1P_4559_MONOMER | -
MNXR22917_i | H(+) + NADH(2-) + a [2-oxoglutarate dehydrogenase E2 protein] N6-lipoyl-L-lysine <=> a [2-oxoglutarate dehydrogenase E2 protein] N6-dihydrolipoyl-L-lysine + NAD(+) | intracellular | 1.8.1.4 | MetaCyc_GI1P_4560_MONOMER or MetaCyc_GI1P_4559_MONOMER | -
MNXR61473_i | H(+) + NADH(2-) + a [lipoyl-carrier protein] N6-lipoyl-L-lysine <=> a [lipoyl-carrier protein] N6-dihydrolipoyl-L-lysine + NAD(+) | intracellular | 1.8.1.4 | MetaCyc_GI1P_4559_MONOMER | -
MNXR61938_i | DNA + NAD(+) + (deoxynucleotides)(m) <=> AMP + beta-nicotinamide D-ribonucleotide + (deoxynucleotides)(m) | intracellular | 6.5.1.2 | MetaCyc_GI1P_1168_MONOMER or MetaCyc_GI1P_1326_MONOMER | -
MNXR61937_i | diphosphate(3-) + AMP + deoxyribonucleotide <=> deoxyribonucleotide + ATP + (deoxynucleotides)(m) | intracellular | 6.5.1.1 | MetaCyc_GI1P_1168_MONOMER or MetaCyc_GI1P_1326_MONOMER or MetaCyc_GI1P_1675_MONOMER or MetaCyc_GI1P_4863_MONOMER | -
MNXR22320_i | H(+) + NADH(2-) + 3,24-dioxocholest-4-en-26-oyl-CoA <=> NAD(+) + 24-hydroxy-3-oxocholest-4-en-26-oyl-CoA | intracellular | 1.1.1.35 | MetaCyc_GI1P_4993_MONOMER | -
MNXR61444_i | H(+) + NADH(2-) + 3-oxo-fatty acyl-CoA(4-) <=> a (3S)-3-hydroxyacyl-CoA + NAD(+) | intracellular | 1.1.1.211, 1.1.1.35 | MetaCyc_GI1P_4993_MONOMER | -
MNXR20333_i | H2O + a trans-2-enoyl-CoA <=> a (3S)-3-hydroxyacyl-CoA | intracellular | 4.2.1.17, 4.2.1.74 | MetaCyc_GI1P_190_MONOMER or MetaCyc_GI1P_717_MONOMER or MetaCyc_GI1P_1308_MONOMER or MetaCyc_GI1P_2658_MONOMER or MetaCyc_GI1P_2676_MONOMER or MetaCyc_GI1P_4279_MONOMER or MetaCyc_GI1P_4759_MONOMER or MetaCyc_GI1P_5596_MONOMER | -
MNXR20609_i | a (3R)-3-hydroxyacyl-CoA <=> a (3S)-3-hydroxyacyl-CoA | intracellular | 5.1.2.3 | MetaCyc_GI1P_1651_MONOMER | -
MNXR22324_i | H(+) + NADH(2-) + 3,22-dioxochol-4-en-24-oyl-CoA <=> NAD(+) + 22-hydroxy-3-oxochol-4-en-24-oyl-CoA | intracellular | 1.1.1.35 | MetaCyc_GI1P_4993_MONOMER | -
MNXR22345_i | H(+) + NADH(2-) + 3-[(3aS,4S,5R,7aS)-5-hydroxy-7a-methyl-1-oxo-octahydro-1H-inden-4-yl]-3-oxopropanoyl-CoA <=> NAD(+) + 3-[(3aS,4S,5R,7aS)-5-hydroxy-7a-methyl-1-oxo-octahydro-1H-inden-4-yl]-3-hydroxypropanoyl-CoA | intracellular | 1.1.1.35 | MetaCyc_GI1P_4993_MONOMER | -
MNXR22344_i | H2O + (2E)-3-[(3aS,4S,5R,7aS)-5-hydroxy-7a-methyl-1-oxo-octahydro-1H-inden-4-yl]prop-2-enoyl-CoA <=> 3-[(3aS,4S,5R,7aS)-5-hydroxy-7a-methyl-1-oxo-octahydro-1H-inden-4-yl]-3-hydroxypropanoyl-CoA | intracellular | 4.2.1.- | - | -
MNXR21331_i | H(+) + NADH(2-) + 4-hydroxybenzoyl-acetyl-CoA <=> 3-(4-hydroxyphenyl)-3-hydroxy-propionyl-CoA + NAD(+) | intracellular | 1.1.1.35 | MetaCyc_GI1P_4993_MONOMER | -
MNXR21330_i | H2O + 4-coumaroyl-CoA <=> 3-(4-hydroxyphenyl)-3-hydroxy-propionyl-CoA | intracellular | 4.2.1.17 | MetaCyc_GI1P_190_MONOMER or MetaCyc_GI1P_717_MONOMER or MetaCyc_GI1P_1308_MONOMER or MetaCyc_GI1P_2658_MONOMER or MetaCyc_GI1P_2676_MONOMER or MetaCyc_GI1P_4279_MONOMER or MetaCyc_GI1P_4759_MONOMER or MetaCyc_GI1P_5596_MONOMER | -
MNXR64215_i | H2O + 2 NAD(+) + UDP-N-acetyl-alpha-D-mannosamine <=> 3 H(+) + 2 NADH(2-) + UDP-N-acetyl-beta-D-mannosaminouronate | intracellular | 1.1.1.- | MetaCyc_GI1P_3822_MONOMER | -
MNXR9877_i | 2 H(+) + AMP + NMNH <=> NADH(2-) + H2O | intracellular | 3.6.1.18, 3.6.1.22, 3.6.1.9 | MetaCyc_GI1P_2887_MONOMER or MetaCyc_GI1P_4461_MONOMER or MetaCyc_GI1P_4698_MONOMER | -
MNXR22348_i | NADH(2-) + H2O <=> (6S)-6beta-hydroxy-1,4,5,6-tetrahydronicotinamide adenine dinucleotide | intracellular | - | - | -
MNXR22349_i | NADH(2-) + H2O <=> (6R)-6beta-hydroxy-1,4,5,6-tetrahydronicotinamide adenine dinucleotide | intracellular | - | - | -
MNXR62629_i | H(+) + NADH(2-) + 3-oxohexanoyl-CoA <=> (S)-3-hydroxyhexanoyl-CoA + NAD(+) | intracellular | 1.1.1.35 | - | -
MNXR62610_i | H(+) + NADH(2-) + 3-oxodecanoyl-CoA <=> (S)-3-hydroxydecanoyl-CoA + NAD(+) | intracellular | 1.1.1.35 | - | -
MNXR62429_i | H(+) + NADH(2-) + acetoacetyl-CoA <=> (S)-3-hydroxybutanoyl-CoA(4-) + NAD(+) | intracellular | 1.1.1.35 | - | -
MNXR61626_i | H(+) + NADPH + acetoacetyl-CoA <=> (S)-3-hydroxybutanoyl-CoA(4-) + NADP(+) | intracellular | 1.1.1.157 | MetaCyc_GI1P_4993_MONOMER | -
MNXR24132_i | H(+) + a trans-Δ3-cis-Δ5-dodecenoyl-[acp] + NADPH <=> a cis-Δ5-dodecenoyl-[acp] + NADP(+) | intracellular | 1.3.1.10 | - | -
MNXR37315_i | a 3-oxo-cis-Δ7-tetradecenoyl-[acp] + CO(2) + holo-[acyl-carrier protein] <=> a cis-Δ5-dodecenoyl-[acp] + a malonyl-[acp] | intracellular | 2.3.1.41 | MetaCyc_GI1P_539_MONOMER or MetaCyc_GI1P_540_MONOMER or MetaCyc_GI1P_541_MONOMER or MetaCyc_GI1P_542_MONOMER or MetaCyc_GI1P_2527_MONOMER or MetaCyc_GI1P_3854_MONOMER or MetaCyc_GI1P_3855_MONOMER or MetaCyc_GI1P_4070_MONOMER or MetaCyc_GI1P_4641_MONOMER | -
MNXR47463_i | CO(2) + an acetoacetyl-[acp] + holo-[acyl-carrier protein] <=> acetyl-[acyl-carrier protein] + a malonyl-[acp] | intracellular | 2.3.1.41 | MetaCyc_GI1P_539_MONOMER or MetaCyc_GI1P_540_MONOMER or MetaCyc_GI1P_541_MONOMER or MetaCyc_GI1P_542_MONOMER or MetaCyc_GI1P_2527_MONOMER or MetaCyc_GI1P_2741_MONOMER or MetaCyc_GI1P_2742_MONOMER or MetaCyc_GI1P_3854_MONOMER or MetaCyc_GI1P_3855_MONOMER or MetaCyc_GI1P_4070_MONOMER or MetaCyc_GI1P_4080_MONOMER or MetaCyc_GI1P_4641_MONOMER | -
MNXR61508_i | CO(2) + a 3-oxoacyl-[acp] + holo-[acyl-carrier protein] <=> a malonyl-[acp] + acyl-[acyl-carrier protein] | intracellular | 2.3.1.41 | MetaCyc_GI1P_539_MONOMER or MetaCyc_GI1P_540_MONOMER or MetaCyc_GI1P_541_MONOMER or MetaCyc_GI1P_542_MONOMER or MetaCyc_GI1P_2527_MONOMER or MetaCyc_GI1P_3854_MONOMER or MetaCyc_GI1P_3855_MONOMER or MetaCyc_GI1P_4070_MONOMER or MetaCyc_GI1P_4641_MONOMER | -
MNXR64038_i | a cis-docos-3-enoyl-[acp] + a malonyl-[acp] <=> a cis-delta5-3-oxo-C24:1-[acp] + CO(2) + holo-[acyl-carrier protein] | intracellular | 2.3.1.41 | - | -
MNXR64080_i | H(+) + a cis-delta5-3-oxo-C24:1-[acp] + NADPH <=> a cis-delta5-3-hydroxyC24:1-[acp] + NADP(+) | intracellular | 1.1.1.100 | MetaCyc_GI1P_166_MONOMER | -
MNXR37828_i | 3 H(+) + NADP(+) + divinyl protochlorophyllide a <=> NADPH + 131-oxo-magnesium-protoporphyrin IX 13-monomethyl ester | intracellular | 1.14.13.- | - | -
MNXR37827_i | 3 H(+) + NADP(+) + 131-oxo-magnesium-protoporphyrin IX 13-monomethyl ester <=> NADPH + 131-hydroxy-magnesium-protoporphyrin IX 13-monomethyl ester | intracellular | 1.14.13.- | - | -
MNXR52397_i | H2O + NADPH + magnesium-protoporphyrin IX 13-monomethyl ester <=> 3 H(+) + NADP(+) + 131-hydroxy-magnesium-protoporphyrin IX 13-monomethyl ester | intracellular | 1.14.13.- | - | -
MNXR3146_i | H(+) + (S)-2-hydroxy-2-ethyl-3-oxobutanoate + NADPH <=> (2R,3R)-2,3-dihydroxy-3-methylpentanoate + NADP(+) | intracellular | 1.1.1.86 | MetaCyc_GI1P_1351_MONOMER | -
MNXR2261_i: reduced-riboflavin:NADP+ oxidoreductase | 2 H(+) + riboflavin + NADPH <=> H(+) + reduced riboflavin + NADP(+) | intracellular | 1.5.1.30, 1.5.1.41 | MetaCyc_GI1P_501_MONOMER or MetaCyc_GI1P_1787_MONOMER or MetaCyc_GI1P_2169_MONOMER or MetaCyc_GI1P_2386_MONOMER | -
MNXR7112_i: N,N-dimethylaniline,NADPH:oxygen oxidoreductase(N-oxide-forming) | H2O + N,N-dimethylaniline N-oxide + NADP(+) <=> H(+) + dioxygen + N,N-dimethylaniline + NADPH | intracellular | 1.14.13.8 | MetaCyc_GI1P_2369_MONOMER | -
MNXR4893_i: superoxide:superoxide oxidoreductase | 2 H(+) + 2 superoxide <=> hydrogen peroxide + dioxygen | intracellular | 1.15.1.1 | MetaCyc_GI1P_5091_MONOMER | -
MNXR61914_i | 2 H2O + 4 ferricytochrome c <=> 4 a reduced c-type cytochrome + dioxygen | intracellular | 1.9.3.1 | MetaCyc_GI1P_1172_MONOMER or MetaCyc_GI1P_3741_MONOMER or MetaCyc_GI1P_4526_MONOMER or MetaCyc_GI1P_4531_MONOMER or MetaCyc_GI1P_4532_MONOMER | -
MNXR61920_i | 2 H(+) + 2 a reduced c-type cytochrome + pyruvate <=> 2 ferricytochrome c + (R)-lactate | intracellular | 1.1.2.4 | MetaCyc_GI1P_5200_MONOMER | -
MNXR56597_i: (R)-2-hydroxy-acid:acceptor 2-oxidoreductase | pyruvate + AH2 <=> (R)-lactate + an oxidized electron acceptor | intracellular | 1.1.99.6 | MetaCyc_GI1P_3554_MONOMER | -
MNXR62780_i | H2O + an oxidized electron acceptor + 4-oxo-4-(pyridin-3-yl)butanoate <=> AH2 + 4-(6-hydroxypyridin-3-yl)-4-oxobutanoate | intracellular | - | - | -
MNXR62191_i | 2 H2O + spheroidene + an oxidized electron acceptor <=> AH2 + dioxygen + methoxyneurosporene | intracellular | 1.14.99.- | MetaCyc_GI1P_4472_MONOMER | -
MNXR62190_i | 2 H2O + demethylspheroidene + an oxidized electron acceptor <=> AH2 + 1-hydroxyneurosporene + dioxygen | intracellular | 1.14.99.- | MetaCyc_GI1P_4472_MONOMER | -
MNXR59494_i: donor:hydrogen-peroxide oxidoreductase | 2 H2O + an oxidized electron acceptor <=> hydrogen peroxide + AH2 | intracellular | 1.11.1.16, 1.11.1.21, 1.11.1.7 | MetaCyc_GI1P_2849_MONOMER or MetaCyc_GI1P_2964_MONOMER or MetaCyc_GI1P_3962_MONOMER or MetaCyc_GI1P_5845_MONOMER | -
MNXR62676_i | 3-oxo-23,24-bisnorchol-4-en-22-oyl-CoA + an oxidized electron acceptor <=> 3-one-23,24-bisnorchol-1,4-dien-22-yl-CoA + AH2 | intracellular | 1.3.99.4 | MetaCyc_GI1P_1896_MONOMER | -
MNXR62664_i | an oxidized electron acceptor + cholest-4-en-3-one <=> cholest-dien-3-one + AH2 | intracellular | 1.3.99.4 | MetaCyc_GI1P_1896_MONOMER | -
MNXR61632_i | 3-oxosteroid + an oxidized electron acceptor <=> a 3-oxo-D1-steroid + AH2 | intracellular | 1.3.99.4 | MetaCyc_GI1P_1896_MONOMER | -
MNXR56711_i: AMP,sulfite:acceptor oxidoreductase (adenosine-5'-phosphosulfate-forming) | 2 H(+) + AMP + HSO(3)(-) + an oxidized electron acceptor <=> AH2 + adenosine 5'-phosphosulfate | intracellular | 1.8.99.2 | MetaCyc_GI1P_5097_MONOMER | -
MNXR61977_i | 2 H(+) + 3 AH2 + heme b + 3 dioxygen <=> Fe(2+) + 3 H2O + biliverdin(2-) + carbon monoxide + 3 an oxidized electron acceptor | intracellular | 1.14.99.3 | MetaCyc_GI1P_2949_MONOMER | -
MNXR57577_i | 3 H(+) + 5'-deoxyadenosine + formate + L-methionine zwitterion + 4-amino-2-methyl-5-phosphonatomethylpyrimidine(2-) + carbon monoxide <=> S-adenosyl-L-methionine + 5-amino-1-(5-phosphonato-D-ribosyl)imidazol-3-ium | intracellular | 4.1.99.17 | MetaCyc_GI1P_5291_MONOMER | -
MNXR62389_i | S-adenosyl-L-homocysteine + malonyl-CoA methyl ester <=> S-adenosyl-L-methionine + malonyl-CoA | intracellular | 2.1.1.197 | - | -
MNXR62017_i | H(+) + holo-[acyl-carrier protein] + malonyl-CoA <=> CoA + a malonyl-[acp] | intracellular | 2.3.1.39 | - | -
MNXR64047_i | a cis-delta13-C32:1-[acp] + a malonyl-[acp] <=> a cis-delta15-3-oxo-C34:1-[acp] + CO(2) + holo-[acyl-carrier protein] | intracellular | 2.3.1.41 | - | -
MNXR64051_i | H(+) + a cis-delta15-3-oxo-C34:1-[acp] + NADPH <=> a cis-delta15-3-hydroxyC34:1-[acp] + NADP(+) | intracellular | 1.1.1.100 | MetaCyc_GI1P_535_MONOMER or MetaCyc_GI1P_4235_MONOMER | -
MNXR7463_i: Hg:NADP+ oxidoreductase | H(+) + mercury(0) + NADP(+) <=> Hg(2+) + NADPH | intracellular | 1.16.1.1 | MetaCyc_GI1P_600_MONOMER | -
MNXR20754_i | H(+) + phenylmercury acetate <=> Hg(2+) + benzene + acetate | intracellular | 4.99.1.2 | - | -
MNXR64029_i | H2O + 1D-myo-inositol 2-acetamido-2-deoxy-alpha-D-glucopyranoside <=> acetate + 6-(alpha-D-glucosazaniumyl)-1D-myo-inositol | intracellular | 3.5.1.103 | MetaCyc_GI1P_5165_MONOMER | -
MNXR585_i: O-acetyl-L-homoserine:methanethiol 3-amino-3-carboxypropyltransferase | H(+) + acetate + L-methionine zwitterion <=> methanethiol + O-acetyl-L-homoserine zwitterion | intracellular | 2.5.1.49, 4.2.99.10 | MetaCyc_GI1P_769_MONOMER or MetaCyc_GI1P_1323_MONOMER or MetaCyc_GI1P_3692_MONOMER | -
RXN-14007 | 1-methylthio-xylulose 5-phosphate: C6H11O7PS + 2 H(+) <=> 1-deoxy-D-xylulose 5-phosphate(2-) + methanethiol | intracellular | - | - | -
MNXR17318_i: R07464 | 4-methyl-5-(2-phosphonatooxyethyl)thiazole(2-) <=> C15815 + 1-deoxy-D-xylulose 5-phosphate(2-) + L-tyrosine zwitterion | intracellular | - | VAB18032_00950 | -
MNXR17319_i: R07465 | 2-iminoacetate + C15815 + L-tyrosine zwitterion <=> 4-methyl-5-(2-phosphonatooxyethyl)thiazole(2-) | intracellular | - | VAB18032_00950 | -
MNXR4244_i: L-phenylalanine,tetrahydrobiopterin:oxygen oxidoreductase(4-hydroxylating) | 5,6,7,8-tetrahydrobiopterin + dioxygen + L-phenylalanine <=> 4a-hydroxytetrahydrobiopterin + L-tyrosine zwitterion | intracellular | 1.14.16.1 | - | -
MNXR37718_i | 4a-hydroxytetrahydrobiopterin <=> H2O + 7,8-dihydrobiopterin | intracellular | 4.2.1.96 | MetaCyc_GI1P_5064_MONOMER or MetaCyc_GI1P_5178_MONOMER | -
MNXR37719_i | 5,6,7,8-tetrahydrobiopterin + NAD(+) <=> H(+) + NADH(2-) + 7,8-dihydrobiopterin | intracellular | 1.5.1.- | - | -
MNXR37188_i | H(+) + NADH(2-) + keto-D-fructuronate <=> D-mannonate + NAD(+) | intracellular | 1.1.1.57 | MetaCyc_GI1P_3911_MONOMER | -
MNXR23444_i | H(+) + NADH(2-) + FMNH2 + dioxygen <=> 5,6-dimethylbenzimidazole + D-erythrose 4-phosphate(2-) + unknown + NAD(+) | intracellular | 1.14.99.40 | - | -
MNXR20946_i | inosine + chorismate(2-) + unknown <=> futalosine | intracellular | - | MetaCyc_GI1P_314_MONOMER | -
MNXR20947_i | cyclic dehypoxanthinylfutalosinate <=> unknown + 1,4-dihydroxy-6-naphthoate | intracellular | - | MetaCyc_GI1P_421_MONOMER | -
MNXR22555_i | H2O + D-glyceraldehyde 3-phosphate + NAD(+) <=> 2 H(+) + NADH(2-) + 3-phospho-D-glycerate | intracellular | 1.2.1.3 | MetaCyc_GI1P_525_MONOMER | -
MNXR58968_i | H(+) + 2-O-(alpha-D-glucopyranosyl)-3-O-phospho-D-glycerate + UDP <=> 3-phospho-D-glycerate + UDP-D-glucose(2-) | intracellular | 2.4.1.-, 2.4.1.266 | MetaCyc_GI1P_3739_MONOMER | -
MNXR36657_i | H(+) + 2-O-(alpha-D-glucopyranosyl)-3-O-phospho-D-glycerate + ribonucleoside diphosphate <=> 3-phospho-D-glycerate + an NDP-α-D-glucose | intracellular | 2.4.1.266 | MetaCyc_GI1P_3739_MONOMER | -
MNXR21056_i | H(+) + CMP + phosphate + 2-phosphono-formylglycerate <=> 3-phospho-D-glycerate + H2O + CMP-5'-phosphonoformate | intracellular | - | - | -
MNXR63367_i | a glucosylated glycogenin + UDP <=> a glucosylated glycogenin + UDP-D-glucose(2-) | intracellular | 2.4.1.11 | MetaCyc_GI1P_1901_MONOMER | -
MNXR22897_i | glycogen <=> a glucosylated glycogenin | intracellular | 2.4.1.18 | - | -
MNXR20704_i | H2O + octanal + NAD(+) <=> 2 H(+) + NADH(2-) + octanoate | intracellular | 1.2.1.3 | MetaCyc_GI1P_496_MONOMER or MetaCyc_GI1P_849_MONOMER or MetaCyc_GI1P_850_MONOMER or MetaCyc_GI1P_1028_MONOMER or MetaCyc_GI1P_1029_MONOMER or MetaCyc_GI1P_1485_MONOMER or MetaCyc_GI1P_1975_MONOMER or MetaCyc_GI1P_2654_MONOMER or MetaCyc_GI1P_3049_MONOMER or MetaCyc_GI1P_3234_MONOMER or MetaCyc_GI1P_4077_MONOMER or MetaCyc_GI1P_4986_MONOMER | -
MNXR24001_i | H2O + NAD(+) + 3-dimethylsulfoniopropionaldehyde <=> 2 H(+) + NADH(2-) + S,S-dimethyl-beta-propiothetin | intracellular | 1.2.1.3 | MetaCyc_GI1P_525_MONOMER | -
MNXR64144_i | H2O + fatty aldehyde + NAD(+) <=> 2 H(+) + NADH(2-) + a 2,3,4-saturated fatty acid | intracellular | 1.2.1.- | MetaCyc_GI1P_525_MONOMER | -
MNXR64197_i | H2O + a 2,3,4-saturated fatty acyl CoA <=> H(+) + CoA + a 2,3,4-saturated fatty acid | intracellular | 3.1.2.2 | - | -
MNXR61858_i | diphosphate(3-) + AMP + a 2,3,4-saturated fatty acyl CoA <=> CoA + ATP + a 2,3,4-saturated fatty acid | intracellular | 6.2.1.3 | MetaCyc_GI1P_1271_MONOMER or MetaCyc_GI1P_2908_MONOMER | -
MNXR62414_i | 2 H(+) + NADH(2-) + (2-trans-6-trans)-farnesoate <=> (2E,6E)-farnesal + H2O + NAD(+) | intracellular | 1.2.1.3 | MetaCyc_GI1P_525_MONOMER | -
RXN66-479 | phytenal: C20H38O + NAD(+) + H2O <=> phytenate: C20H37O2 + NADH(2-) + 2 H(+) | intracellular | - | - | -
MNXR63220_i | H2O + fatty aldehyde + NAD(+) <=> H(+) + NADH(2-) + fatty acid anion | intracellular | 1.2.1.3 | MetaCyc_GI1P_525_MONOMER | -
MNXR59385_i: 1,2-Diacyl-sn-glycerol acylhydrolase | H2O + 1,2-diacyl-sn-glycerol <=> H(+) + 2-acylglycerol + fatty acid anion | intracellular | 3.1.1.-, 3.1.1.3 | - | -
MNXR63184_i | 2-acylglycerol <=> a monoacylglycerol | intracellular | - | - | -
MNXR7114_i: aldehyde:NADP+ oxidoreductase | H2O + aldehyde + NADP(+) <=> 2 H(+) + NADPH + fatty acid anion | intracellular | 1.2.1.4, 1.2.1.5 | MetaCyc_GI1P_496_MONOMER or MetaCyc_GI1P_849_MONOMER or MetaCyc_GI1P_850_MONOMER or MetaCyc_GI1P_1028_MONOMER or MetaCyc_GI1P_1029_MONOMER or MetaCyc_GI1P_1485_MONOMER or MetaCyc_GI1P_1975_MONOMER or MetaCyc_GI1P_2654_MONOMER or MetaCyc_GI1P_3049_MONOMER or MetaCyc_GI1P_3234_MONOMER or MetaCyc_GI1P_4077_MONOMER or MetaCyc_GI1P_4986_MONOMER | -
MNXR10704_i: Acyl-CoA hydrolase | H2O + acyl-CoA <=> H(+) + CoA + fatty acid anion | intracellular | 3.1.2.18, 3.1.2.19, 3.1.2.20 | MetaCyc_GI1P_4371_MONOMER | -
MNXR59173_i: Carboxylic-ester hydrolase | H(+) + fatty acid anion + a primary alcohol <=> carboxylic ester + H2O | intracellular | 3.1.1.1 | MetaCyc_GI1P_2995_MONOMER or MetaCyc_GI1P_3007_MONOMER | -
MNXR35946_i: Monocarboxylic acid amide amidohydrolase | H2O + monocarboxylic acid amide <=> H(+) + NH4(+) + fatty acid anion | intracellular | 3.5.1.4 | MetaCyc_GI1P_974_MONOMER or MetaCyc_GI1P_4831_MONOMER | -
MNXR37072_i | H2O + cystine zwitterion <=> NH4(+) + pyruvate + 3-disulfanyl-L-alanine zwitterion | intracellular | 4.4.1.- | MetaCyc_GI1P_1384_MONOMER | -
RXN-14033 | alpha-aminobutyric acid + H2O <=> 2-oxobutanoate + NH4(+) + 2 H(+) | intracellular | - | MetaCyc_GI1P_1384_MONOMER | -
MNXR56686_i: RCH2NH2:oxygen oxidoreductase(deaminating)(flavin-containing) | H2O + dioxygen + an alkylamine <=> H(+) + NH4(+) + hydrogen peroxide + aldehyde | intracellular | 1.4.3.10, 1.4.3.12, 1.4.3.21, 1.4.3.22, 1.4.3.4, 1.4.3.5, 1.4.3.8 | MetaCyc_GI1P_2520_MONOMER or MetaCyc_GI1P_5594_MONOMER | -
MNXR24226_i | H(+) + NH4(+) <=> NH4(+) | intracellular | - | - | -
MNXR63351_i | 2 H(+) + H2O + dioxygen + 4-Imidazolone-5-propanoate <=> NH4(+) + formate + 4-oxoglutaramate | intracellular | - | - | -